esiliculosus (AuReMe/aureme_docker): cis-vaccenate biosynthesis
Organism: an organism or community that the file does not name
5 reactions and 2 genes.
The model file names no subsystems; reactions are grouped by the subsystem or pathway that their identifiers have in BiGG, VMH, KEGG or MetaCyc, so a group may be only a fragment of its pathway.

1. (Z)-hexadec-11-enoyl-[acyl-carrier protein]:malonyl-[acyl-carrier protein] C-acyltransferase (decarboxylating) (2.3.1.179-RXN)
   H+ + a malonyl-[acp] + a palmitoleoyl-[acp] -> CO2 + a holo-[acyl-carrier protein] + a 3-oxo-cis-vaccenoyl-[acp]  (cytosol)

2. 3-oxo-cis-vaccenoyl-[acyl-carrier protein] reductase (RXN-9556)
   NADPH + a 3-oxo-cis-vaccenoyl-[acp] + H+ -> a (R)-3-hydroxy-cis-vaccenoyl-[acp] + NADP+  (cytosol)
   Genes: Ec-01_007100

3. 3-hydroxy-cis-vaccenoyl-[acyl-carrier protein] dehydratase (RXN-9557)
   a (R)-3-hydroxy-cis-vaccenoyl-[acp] -> a cis-vaccen-2-enoyl-[acp] + H2O  (cytosol)

4. RXN-9558
   a cis-vaccen-2-enoyl-[acp] + NADH + H+ -> NAD+ + a cis-vaccenoyl-[acp]  (cytosol)
   Genes: Ec-27_002470

5. RXN-9555
   H2O + a cis-vaccenoyl-[acp] -> a holo-[acyl-carrier protein] + H+ + cis-vaccenate  (cytosol)

Genes: Ec-01_007100, Ec-27_002470